Lactobacillus_reuteri_MM4_1A_ (opencobra/cobratoolbox): Reactions with no subsystem
Organism: Limosilactobacillus reuteri MM4-1A
8 reactions and 13 genes.

- ADP [cytosol] + 4 H+ [extracellular space] + phosphate [cytosol] => ATP [cytosol] + H2O [cytosol] + 3 H+ [cytosol]. ATP synthase (four protons for one ATP), encoded by 548485.3.peg.638 and 548485.3.peg.639 and 548485.3.peg.640 and 548485.3.peg.641 and 548485.3.peg.642 and 548485.3.peg.643 and 548485.3.peg.644 and 548485.3.peg.645.
- 2 H+ [cytosol] + 0.5 O2 [cytosol] + Ubiquinol-8 [cytosol] => H2O [cytosol] + 2 H+ [extracellular space] + Ubiquinone-8 [cytosol]. cytochrome oxidase bd (ubiquinol-8: 2 protons), encoded by 548485.3.peg.503 and 548485.3.peg.504 and 548485.3.peg.505 and 548485.3.peg.506.
- Hydrogen [cytosol] + 2 H+ [cytosol] + Ubiquinone-8 [cytosol] => 2 H+ [extracellular space] + Ubiquinol-8 [cytosol]. hydrogenase (ubiquinone-8: 2 protons), encoded by 548485.3.peg.503.
- H+ + NADH + Ubiquinone-8 => NAD+ + Ubiquinol-8 in the cytosol. NADH dehydrogenase (ubiquinone-8 ), encoded by 548485.3.peg.507.
- 2-Demethylmenaquinone 8 + H+ + NADH => 2-Demethylmenaquinol 8 + NAD+ in the cytosol. NADH dehydrogenase (demethylmenaquinone-8 & 0 protons), encoded by 548485.3.peg.507.
- 0.0078094 acyl carrier protein + 0.092476 Peptidoglycan polymer (n subunits) + 0.50006 L-alanine + 0.0078094 S-Adenosyl-L-methionine + 0.28827 L-argininium(1+) + 0.23468 L-asparagine + 0.23468 L-aspartate(1-) + 40.1701 ATP + 0.0078094 calcium(2+) + 0.0078094 Chloride + 0.0078094 CoA + 0.0078094 Co2+ + 0.12988 CTP + 0.0078094 Cu2+ + 0.08898 L-cysteine + 0.011747 dATP + 0.011747 dCTP + 0.011747 dGTP + DNA replication + 0.011747 dTTP + 0.0078094 FAD + 0.0078094 Fe2+ + 0.0078094 Fe3+ + 0.25601 L-glutamine + 0.25601 L-glutamate(1-) + 0.5958 Glycine + 0.2091 GTP + 34.7965 H2O + 0.092623 L-histidine + 0.28255 L-isoleucine + 0.0078094 potassium + 0.43866 L-leucine + 0.33355 L-lysinium(1+) + 0.14934 L-methionine + 0.0078094 magnesium + 0.0078094 Mn2+ + 0.0078094 NAD+ + 0.0078094 NADP+ + 0.18056 L-phenylalanine + 0.21543 L-proline + Protein biosynthesis + 0.0078094 Pyridoxal 5-phosphate + 0.0078094 Riboflavin + RNA transcription + 0.2097 L-serine + 0.0078094 sulfate + 0.24665 L-threonine + 0.055157 L-tryptophan + 0.13425 L-tyrosine + 0.092476 Undecaprenyl diphosphate + 0.14027 UTP + 0.4116 L-valine + 0.0078094 Zinc => 0.092476 Peptidoglycan polymer (n-1 subunits) + 40 ADP + 0.0078094 apoprotein + Produced biomass + 40 H+ + 39.9922 phosphate + 0.6024 Diphosphate in the cytosol. biomass525, no gene assigned.
- 2 H+ [cytosol] + Menaquinol 8 [cytosol] + 0.5 O2 [cytosol] => H2O [cytosol] + 2 H+ [extracellular space] + Menaquinone 8 [cytosol]. cytochrome oxidase bd (menaquinol-8: 2 protons), encoded by 548485.3.peg.503 and 548485.3.peg.504.
- H+ + Menaquinone 8 + NADH => Menaquinol 8 + NAD+ in the cytosol. NADH dehydrogenase (menaquinone-8 & 0 protons), encoded by 548485.3.peg.507.